Borrelia burgdorferi B31 (ModelSEED/ProjectNotebooks): Purine metabolism
Organism: Borreliella burgdorferi B31
22 reactions and 8 genes.
The model file names no subsystems; reactions are grouped by the subsystem or pathway that their identifiers have in BiGG, VMH, KEGG or MetaCyc, so a group may be only a fragment of its pathway.

1. IMP:pyrophosphate phosphoribosyltransferase (rxn00836), EC 2.4.2.8
   HYXN + PRPP → PPi + IMP  (cytosol)
   Genes: GAP

2. IMP:NAD+ oxidoreductase (rxn00834), EC 1.1.1.205
   H2O + IMP + NAD ⇌ NADH + H+ + XMP  (cytosol)
   Genes: peg_1617

3. Xanthosine-5'-phosphate:L-glutamine amido-ligase (AMP-forming) (rxn00917), EC 6.3.5.2
   ATP + XMP + H2O + L-Glutamine → AMP + GMP + H+ + L-Glutamate + PPi  (cytosol)
   Genes: peg_1618

4. ATP:(d)GMP phosphotransferase (rxn00239), EC 2.7.4.8
   GMP + ATP ⇌ ADP + GDP  (cytosol)
   Genes: GAP

5. IMP:L-aspartate ligase (GDP-forming) (rxn00838), EC 6.3.4.4
   L-Aspartate + GTP + IMP → Phosphate + 2 H+ + GDP + Adenylosuccinate  (cytosol)
   Genes: GAP

6. N6-(1,2-Dicarboxyethyl)AMP AMP-lyase (rxn00800), EC 4.3.2.2
   Adenylosuccinate ⇌ AMP + Fumarate  (cytosol)
   Genes: GAP

7. Ribonucleotide reductase: ATP (rxn05232), EC 1.17.4.2
   trdrd + ATP → dATP + H2O + trdox  (cytosol)
   Genes: GAP

8. ATP:nucleoside-diphosphate phosphatransferase (rxn00839), EC 2.7.4.6
   ATP + dADP ⇌ dATP + ADP  (cytosol)
   Genes: peg_847

9. Ribonucleotide reductase: GTP (rxn05234), EC 1.17.4.2
   trdrd + GTP → dGTP + H2O + trdox  (cytosol)
   Genes: GAP

10. ATP:nucleoside-diphosphate phosphatransferase (rxn01353), EC 2.7.4.6
   ATP + dGDP ⇌ dGTP + ADP  (cytosol)
   Genes: peg_847

11. ATP:GTP 3'-pyrophosphotransferase (rxn00303), EC 2.7.6.5
   ATP + GTP ⇌ AMP + Guanosine 5'-triphosphate,3'-diphosphate  (cytosol)
   Genes: peg_582

12. ATP:nucleoside-diphosphate phosphatransferase (rxn00515), EC 2.7.4.6
   ATP + IDP ⇌ ADP + ITP  (cytosol)
   Genes: peg_847

13. ATP:deoxyadenosine 5'-phosphotransferase (rxn01508), EC 2.7.1.76
   ATP + Deoxyadenosine ⇌ ADP + dAMP  (cytosol)
   Genes: peg_623

14. ATP:AMP phosphotransferase (rxn01127), EC 2.7.4.11, 2.7.4.3
   ATP + dAMP ⇌ ADP + dADP  (cytosol)
   Genes: peg_801

15. ATP:deoxyguanosine 5'-phosphotransferase (rxn01444), EC 2.7.1.113
   Deoxyguanosine + ATP ⇌ dGMP + ADP  (cytosol)
   Genes: peg_623

16. ATP:nucleoside-diphosphate phosphatransferase (rxn00237), EC 2.7.4.6
   ATP + GDP ⇌ GTP + ADP  (cytosol)
   Genes: peg_847

17. AMP:pyrophosphate phosphoribosyltransferase (rxn00139), EC 2.4.2.7, 2.4.2.8
   PRPP + Adenine → AMP + PPi  (cytosol)
   Genes: peg_1161

18. Guanosine-3',5'-bis(diphosphate) 3'-pyrophosphohydrolase (rxn00242), EC 3.1.7.2
   Guanosine 3',5'-bis(diphosphate) + H2O → PPi + GDP  (cytosol)
   Genes: peg_582

19. ATP phosphohydrolase (protein-secreting) (rxn00062), EC 3.6.1.15, 3.6.1.3, 3.6.1.5
   ATP + H2O → Phosphate + H+ + ADP  (cytosol)
   Genes: none (spontaneous)

20. ATP:AMP phosphotransferase (rxn00097), EC 2.7.4.3
   AMP + ATP ⇌ 2 ADP  (cytosol)
   Genes: peg_801

21. rxn04457
   H+ + 5-Hydroxy-2-oxo-4-ureido-2,5-dihydro-1H-imidazole-5-carboxylate → (R)-Allantoin + CO2  (cytosol)
   Genes: none (spontaneous)

22. rxn04456, EC 4.1.1.-
   H+ + 5-Hydroxy-2-oxo-4-ureido-2,5-dihydro-1H-imidazole-5-carboxylate → (S)(+)-Allantoin_C4H6N4O3 + CO2  (cytosol)
   Genes: none (spontaneous)

Genes: peg_1617, GAP, peg_847, peg_1618, peg_582, peg_623, peg_801, peg_1161